Cationic antimicrobial peptide (CAMP) resistance - Bacillus sp. RZ2MS9
KEGG pathway bacr01503
Organism: Bacillus sp. RZ2MS9 (Prokaryotes > Bacteria > Bacilli > Bacillus)
The steps and any description are KEGG's general ones. This genome's genes are matched to them by orthology.
Only part of this genome's gene assignments is listed here.
Class: Human Diseases > Drug resistance: antimicrobial

[Interactions and regulation (reference wiring, genes placed by orthology)]
dltC binds D-Alanine.

[Genes]
dltA (BHV55_07280): D-alanine--poly(phosphoribitol) ligase subunit 1 [K03367; EC 6.1.1.13]
dltC (BHV55_07270): D-alanine--poly(phosphoribitol) ligase subunit 2 [K14188; EC 6.1.1.13]
